Glycolysis/gluconeogenesis in Bacteroides nov ERR1022361
Subsystem of AGORA2 Bacteroides nov ERR1022361, a genome-scale metabolic model of Bacteroides nov ERR1022361, version 2.01. It holds 23 reactions and 20 genes.

1. Acetyl Coenzyme A Synthetase, EC 6.2.1.1
   Acetate + ATP + Coenzyme A => Acetyl-CoA + AMP + Diphosphate  (cytosol)

2. alcohol dehydrogenase (ethanol), EC 1.1.1.1, 1.1.1.71
   Ethanol + Nicotinamide adenine dinucleotide <=> Acetaldehyde + proton + Nicotinamide adenine dinucleotide - reduced  (cytosol)
   Genes: ERR1022361.contigs.RAST.CDS.3266

3. Enolase, EC 4.2.1.11
   D-Glycerate 2-phosphate <=> Water + Phosphoenolpyruvate  (cytosol)
   Genes: ERR1022361.contigs.RAST.CDS.106

4. Pyruvate Kinase, EC 2.7.1.40
   ADP + proton + Phosphoenolpyruvate => ATP + Pyruvate  (cytosol)
   Genes: ERR1022361.contigs.RAST.CDS.1865

5. Pyruvate,phosphate dikinase., EC 2.7.9.1
   ATP + hydrogenphosphate + Pyruvate => AMP + proton + Phosphoenolpyruvate + Diphosphate  (cytosol)
   Genes: ERR1022361.contigs.RAST.CDS.2389

6. phosphoenolpyruvate synthase, EC 2.7.9.2
   ATP + Water + Pyruvate => AMP + 2 proton + Phosphoenolpyruvate + hydrogenphosphate  (cytosol)
   Genes: ERR1022361.contigs.RAST.CDS.2749

7. aldose 1-epimerase (glucose), reversible, EC 5.1.3.3
   beta D-glucose <=> D-glucose  (cytosol)
   Genes: ERR1022361.contigs.RAST.CDS.1379 or ERR1022361.contigs.RAST.CDS.3241

8. Hexokinase (D-Glucose:ATP), EC 2.7.1.1, 2.7.1.2
   ATP + D-glucose => ADP + D-Glucose 6-phosphate + proton  (cytosol)
   Genes: ERR1022361.contigs.RAST.CDS.3152

9. alpha-D-Glucose 6-phosphate ketol-isomerase, EC 5.3.1.9
   D-Glucose 6-phosphate <=> beta-D-glucose 6-phosphate  (cytosol)
   Genes: ERR1022361.contigs.RAST.CDS.2777

10. beta-D-Glucose 6-phosphate ketol-isomerase, EC 5.3.1.9
   beta-D-glucose 6-phosphate <=> D-Fructose 6-phosphate  (cytosol)
   Genes: ERR1022361.contigs.RAST.CDS.2777

11. Phosphofructokinase, EC 2.7.1.11
   ATP + D-Fructose 6-phosphate => ADP + D-Fructose 1,6-bisphosphate + proton  (cytosol)
   Genes: ERR1022361.contigs.RAST.CDS.2632 or ERR1022361.contigs.RAST.CDS.1815

12. Fructose-Bisphosphate Aldolase, EC 4.1.2.13
   D-Fructose 1,6-bisphosphate <=> Dihydroxyacetone phosphate + Glyceraldehyde 3-phosphate  (cytosol)
   Genes: ERR1022361.contigs.RAST.CDS.2980

13. Triose-Phosphate Isomerase, EC 5.3.1.1
   Dihydroxyacetone phosphate <=> Glyceraldehyde 3-phosphate  (cytosol)
   Genes: ERR1022361.contigs.RAST.CDS.1055

14. Glyceraldehyde-3-Phosphate Dehydrogenase, EC 1.2.1.12, 1.2.1.59
   Glyceraldehyde 3-phosphate + Nicotinamide adenine dinucleotide + hydrogenphosphate <=> 3-Phospho-D-glyceroyl phosphate + proton + Nicotinamide adenine dinucleotide - reduced  (cytosol)
   Genes: ERR1022361.contigs.RAST.CDS.1139

15. Phosphoglycerate Kinase, EC 2.7.2.3
   3-Phospho-D-glycerate + ATP <=> 3-Phospho-D-glyceroyl phosphate + ADP  (cytosol)
   Genes: ERR1022361.contigs.RAST.CDS.1287

16. Fructose-Bisphosphatase, EC 3.1.3.11
   D-Fructose 1,6-bisphosphate + Water => D-Fructose 6-phosphate + hydrogenphosphate  (cytosol)
   Genes: ERR1022361.contigs.RAST.CDS.2653

17. Glucose-6-Phosphate Isomerase, EC 5.3.1.9
   D-Glucose 6-phosphate <=> D-Fructose 6-phosphate  (cytosol)
   Genes: ERR1022361.contigs.RAST.CDS.2777

18. phosphoglucomutase, EC 5.4.2.2
   beta D-Glucose 1-phosphate <=> beta-D-glucose 6-phosphate  (cytosol)
   Genes: ERR1022361.contigs.RAST.CDS.2776

19. Phosphoglucomutase, EC 5.4.2.2, 5.4.2.5, 5.4.2.8
   D-Glucose 1-phosphate <=> D-Glucose 6-phosphate  (cytosol)
   Genes: ERR1022361.contigs.RAST.CDS.1181

20. ATPD-glucose 6-phosphotransferase, EC 2.7.1.1
   ATP + beta D-glucose => ADP + beta-D-glucose 6-phosphate + proton  (cytosol)
   Genes: ERR1022361.contigs.RAST.CDS.3152

21. pyruvate dehydrogenase (dihydrolipoamide dehydrogenase), EC 1.8.1.4
   dihydrolipoamide + Nicotinamide adenine dinucleotide => proton + lipoamide + Nicotinamide adenine dinucleotide - reduced  (cytosol)
   Genes: ERR1022361.contigs.RAST.CDS.1552

22. Phosphofructokinase, EC 2.7.1.11
   ATP + D-Tagatose 6-phosphate => ADP + proton + D-Tagatose 1,6-biphosphate  (cytosol)
   Genes: ERR1022361.contigs.RAST.CDS.2632 or ERR1022361.contigs.RAST.CDS.1815

23. Phosphoglycerate Mutase, EC 5.4.2.1, 5.4.2.11, 5.4.2.12
   D-Glycerate 2-phosphate <=> 3-Phospho-D-glycerate  (cytosol)
   Genes: ERR1022361.contigs.RAST.CDS.2974